Pathway: Carbon metabolism - Klebsiella pneumoniae subsp. pneumoniae KPNIH31
KEGG pathway kpy01200
Organism: Klebsiella pneumoniae subsp. pneumoniae KPNIH31 (Prokaryotes > Bacteria > Enterobacteria > Klebsiella)
Derived from the reference map by orthology, which does not show that the pathway is active here.
Class: Pathway map

Pentose phosphate pathway (Pentose phosphate cycle) (module M00004, complete in this genome):
Step 1: beta-D-Glucose 6-phosphate => D-Glucono-1,5-lactone 6-phosphate. beta-D-Glucose 6-phosphate + NADP+ <=> D-Glucono-1,5-lactone 6-phosphate + NADPH + H+ (R02736, EC 1.1.1.363, 1.1.1.49). Catalysed by glucose-6-phosphate 1-dehydrogenase: KPNIH31_16250. Alternatively: beta-D-Glucose 6-phosphate + NAD+ <=> D-Glucono-1,5-lactone 6-phosphate + NADH + H+ (R10907, EC 1.1.1.363). Catalysed by glucose-6-phosphate 1-dehydrogenase: KPNIH31_16250.
Step 2: D-Glucono-1,5-lactone 6-phosphate => 6-Phospho-D-gluconate. D-Glucono-1,5-lactone 6-phosphate + H2O <=> 6-Phospho-D-gluconate (R02035, EC 3.1.1.31). Catalysed by 6-phosphogluconolactonase: KPNIH31_05425, KPNIH31_08140.
Step 3: 6-Phospho-D-gluconate => D-Ribulose 5-phosphate. 6-Phospho-D-gluconate + NADP+ <=> D-Ribulose 5-phosphate + CO2 + NADPH + H+ (R01528, EC 1.1.1.44). Catalysed by 6-phosphogluconate dehydrogenase: KPNIH31_16970. Alternatively: 6-Phospho-D-gluconate + NAD+ <=> D-Ribulose 5-phosphate + CO2 + NADH + H+ (R10221, EC 1.1.1.343). Catalysed by 6-phosphogluconate dehydrogenase: KPNIH31_16970.
Step 4: D-Ribulose 5-phosphate <=> D-Xylulose 5-phosphate (R01529, EC 5.1.3.1). Catalysed by ribulose-phosphate 3-epimerase: KPNIH31_23805.
Step 5: From the product of step 3: D-Ribulose 5-phosphate <=> D-Ribose 5-phosphate. D-Ribose 5-phosphate <=> D-Ribulose 5-phosphate (R01056, EC 5.3.1.6). Catalysed by ribose 5-phosphate isomerase A: KPNIH31_21485; ribose 5-phosphate isomerase B: KPNIH31_09925.
Step 6: D-Ribose 5-phosphate + D-Xylulose 5-phosphate <=> Sedoheptulose 7-phosphate + D-Glyceraldehyde 3-phosphate. Sedoheptulose 7-phosphate + D-Glyceraldehyde 3-phosphate <=> D-Ribose 5-phosphate + D-Xylulose 5-phosphate (R01641, EC 2.2.1.1). Catalysed by transketolase: KPNIH31_07215, KPNIH31_07220, KPNIH31_08415, KPNIH31_08420, KPNIH31_09935, KPNIH31_18765, KPNIH31_21530.
Step 7: Sedoheptulose 7-phosphate + D-Glyceraldehyde 3-phosphate <=> D-Erythrose 4-phosphate + D-Fructose 6-phosphate (R08575, EC 2.2.1.2). Catalysed by transaldolase: KPNIH31_04200, KPNIH31_09930, KPNIH31_18760.
Step 8: D-Erythrose 4-phosphate + D-Xylulose 5-phosphate <=> D-Fructose 6-phosphate + D-Glyceraldehyde 3-phosphate. D-Fructose 6-phosphate + D-Glyceraldehyde 3-phosphate <=> D-Erythrose 4-phosphate + D-Xylulose 5-phosphate (R01067, EC 2.2.1.1). Catalysed by transketolase: KPNIH31_07215, KPNIH31_07220, KPNIH31_08415, KPNIH31_08420, KPNIH31_09935, KPNIH31_18765, KPNIH31_21530.
Step 9: D-Fructose 6-phosphate <=> alpha-D-Glucose 6-phosphate. alpha-D-Glucose 6-phosphate <=> D-Fructose 6-phosphate (R13199, EC 5.3.1.9). Catalysed by glucose-6-phosphate isomerase: pgi (KPNIH31_01380).
Step 10: alpha-D-Glucose 6-phosphate <=> beta-D-Glucose 6-phosphate (R02739, EC 5.3.1.9). Catalysed by glucose-6-phosphate isomerase: pgi.

Glycolysis (Embden-Meyerhof pathway), glucose => pyruvate (module M00001, complete in this genome):
Step 1: alpha-D-Glucose => alpha-D-Glucose 6-phosphate. ATP + alpha-D-Glucose <=> ADP + alpha-D-Glucose 6-phosphate (R01786, EC 2.7.1.2). Catalysed by glucokinase: glk (KPNIH31_18435).
Step 2: alpha-D-Glucose 6-phosphate <=> D-Fructose 6-phosphate. Reaction R13199 (pgi), as in step 9 of module M00004.
Step 3: D-Fructose 6-phosphate => D-Fructose 1,6-bisphosphate. ATP + D-Fructose 6-phosphate <=> ADP + D-Fructose 1,6-bisphosphate (R00756, EC 2.7.1.11). Catalysed by 6-phosphofructokinase 1: KPNIH31_00240, KPNIH31_00395; 6-phosphofructokinase 2: KPNIH31_15325.
Step 4: D-Fructose 1,6-bisphosphate <=> Glycerone phosphate + D-Glyceraldehyde 3-phosphate (R01068, EC 4.1.2.13). Catalysed by fructose-bisphosphate aldolase, class II: KPNIH31_00255, KPNIH31_05830, KPNIH31_21515; fructose-bisphosphate aldolase, class I: KPNIH31_17180.
Step 5: Glycerone phosphate <=> D-Glyceraldehyde 3-phosphate. D-Glyceraldehyde 3-phosphate <=> Glycerone phosphate (R01015, EC 5.3.1.1). Catalysed by triosephosphate isomerase (TIM): KPNIH31_25100.
Step 6: D-Glyceraldehyde 3-phosphate <=> 3-Phospho-D-glyceroyl phosphate. D-Glyceraldehyde 3-phosphate + Orthophosphate + NAD+ <=> 3-Phospho-D-glyceroyl phosphate + NADH + H+ (R01061, EC 1.2.1.12). Catalysed by glyceraldehyde 3-phosphate dehydrogenase (phosphorylating): KPNIH31_10315, KPNIH31_11575, KPNIH31_12740.
Step 7: 3-Phospho-D-glyceroyl phosphate <=> 3-Phospho-D-glycerate. ATP + 3-Phospho-D-glycerate <=> ADP + 3-Phospho-D-glyceroyl phosphate (R01512, EC 2.7.2.3). Catalysed by phosphoglycerate kinase: KPNIH31_21520.
Step 8: 3-Phospho-D-glycerate <=> 2-Phospho-D-glycerate. 2-Phospho-D-glycerate <=> 3-Phospho-D-glycerate (R01518, EC 5.4.2.11, 5.4.2.12). Catalysed by 2,3-bisphosphoglycerate-dependent phosphoglycerate mutase: gpmA (KPNIH31_08075); 2,3-bisphosphoglycerate-independent phosphoglycerate mutase: KPNIH31_24845; 2,3-bisphosphoglycerate-dependent phosphoglycerate mutase: KPNIH31_04275.
Step 9: 2-Phospho-D-glycerate <=> Phosphoenolpyruvate. 2-Phospho-D-glycerate <=> Phosphoenolpyruvate + H2O (R00658, EC 4.2.1.11). Catalysed by enolase 1/2/3: eno (KPNIH31_20375).
Step 10: Phosphoenolpyruvate => Pyruvate. ATP + Pyruvate <=> ADP + Phosphoenolpyruvate (R00200, EC 2.7.1.40). Catalysed by pyruvate kinase: KPNIH31_14725, KPNIH31_16265.

Citrate cycle (TCA cycle, Krebs cycle) (module M00009, complete in this genome):
Step 1: Acetyl-CoA + Oxaloacetate <=> Citrate. Citrate + CoA <=> Acetyl-CoA + H2O + Oxaloacetate (R00351, EC 2.3.3.1). Catalysed by citrate synthase: gltA (KPNIH31_06605), gltA (KPNIH31_07915).
Step 2: Citrate => Isocitrate. Citrate <=> cis-Aconitate + H2O (R01325, EC 4.2.1.3). Catalysed by aconitate hydratase 2 / 2-methylisocitrate dehydratase: KPNIH31_03555; aconitate hydratase A / 2-methylisocitrate dehydratase: KPNIH31_10745. Then: Isocitrate <=> cis-Aconitate + H2O (R01900, EC 4.2.1.3). Catalysed by aconitate hydratase 2 / 2-methylisocitrate dehydratase: KPNIH31_03555; aconitate hydratase A / 2-methylisocitrate dehydratase: KPNIH31_10745. Alternatively: Citrate <=> Isocitrate (R01324, EC 4.2.1.3). Catalysed by aconitate hydratase 2 / 2-methylisocitrate dehydratase: KPNIH31_03555; aconitate hydratase A / 2-methylisocitrate dehydratase: KPNIH31_10745.
Step 3: Isocitrate => 2-Oxoglutarate. Isocitrate + NADP+ <=> Oxalosuccinate + NADPH + H+ (R01899, EC 1.1.1.42). Catalysed by isocitrate dehydrogenase: KPNIH31_10025. Then: Oxalosuccinate <=> 2-Oxoglutarate + CO2 (R00268, EC 1.1.1.42). Catalysed by isocitrate dehydrogenase: KPNIH31_10025. Alternatively: Isocitrate + NADP+ <=> 2-Oxoglutarate + CO2 + NADPH + H+ (R00267, EC 1.1.1.42). Catalysed by isocitrate dehydrogenase: KPNIH31_10025.
Step 4: 2-Oxoglutarate + Enzyme N6-(lipoyl)lysine => [Dihydrolipoyllysine-residue succinyltransferase] S-succinyldihydrolipoyllysine. 2-Oxoglutarate + Thiamin diphosphate <=> 3-Carboxy-1-hydroxypropyl-ThPP + CO2 (R00621, EC 1.2.4.2). Catalysed by 2-oxoglutarate dehydrogenase E1 component: KPNIH31_07940. Then: 3-Carboxy-1-hydroxypropyl-ThPP + Enzyme N6-(lipoyl)lysine <=> [Dihydrolipoyllysine-residue succinyltransferase] S-succinyldihydrolipoyllysine + Thiamin diphosphate (R03316, EC 1.2.4.2). Catalysed by 2-oxoglutarate dehydrogenase E1 component: KPNIH31_07940. Alternatively: 2-Oxoglutarate + Enzyme N6-(lipoyl)lysine <=> [Dihydrolipoyllysine-residue succinyltransferase] S-succinyldihydrolipoyllysine + CO2 (R01700, EC 1.2.4.2). Catalysed by 2-oxoglutarate dehydrogenase E1 component: KPNIH31_07940.
Step 5: [Dihydrolipoyllysine-residue succinyltransferase] S-succinyldihydrolipoyllysine => Succinyl-CoA + Enzyme N6-(dihydrolipoyl)lysine. Succinyl-CoA + Enzyme N6-(dihydrolipoyl)lysine <=> CoA + [Dihydrolipoyllysine-residue succinyltransferase] S-succinyldihydrolipoyllysine (R02570, EC 2.3.1.61). Catalysed by 2-oxoglutarate dehydrogenase E2 component (dihydrolipoamide succinyltransferase): KPNIH31_07945.
Step 6: Enzyme N6-(dihydrolipoyl)lysine => Enzyme N6-(lipoyl)lysine. Enzyme N6-(dihydrolipoyl)lysine + NAD+ <=> Enzyme N6-(lipoyl)lysine + NADH + H+ (R07618, EC 1.8.1.4). Catalysed by dihydrolipoyl dehydrogenase: KPNIH31_02800, KPNIH31_03580.
Step 7: Succinyl-CoA <=> Succinate. ATP + Succinate + CoA <=> ADP + Orthophosphate + Succinyl-CoA (R00405, EC 6.2.1.5). Catalysed by succinyl-CoA synthetase alpha subunit: KPNIH31_07955; succinyl-CoA synthetase beta subunit: sucC (KPNIH31_07950).
Step 8: Succinate <=> Fumarate. Quinone + Succinate <=> Hydroquinone + Fumarate (R02164, EC 1.3.5.1). Catalysed by succinate dehydrogenase flavoprotein subunit: sdhA (KPNIH31_07930); succinate dehydrogenase iron-sulfur subunit: sdhB (KPNIH31_07935); succinate dehydrogenase cytochrome b subunit: sdhC (KPNIH31_07920); succinate dehydrogenase membrane anchor subunit: sdhD (KPNIH31_07925); succinate dehydrogenase flavoprotein subunit: KPNIH31_02210; succinate dehydrogenase iron-sulfur subunit: KPNIH31_02205; succinate dehydrogenase subunit C: KPNIH31_02200; succinate dehydrogenase subunit D: KPNIH31_02195.
Step 9: Fumarate <=> (S)-Malate. (S)-Malate <=> Fumarate + H2O (R01082, EC 4.2.1.2). Catalysed by fumarate hydratase, class I: KPNIH31_11645, KPNIH31_11810; fumarate hydratase, class II: fumC (KPNIH31_11650).
Step 10: (S)-Malate => Oxaloacetate. (S)-Malate + NAD+ <=> Oxaloacetate + NADH + H+ (R00342, EC 1.1.1.37). Catalysed by malate dehydrogenase: KPNIH31_23225. Alternatively: (S)-Malate + Quinone <=> Oxaloacetate + Hydroquinone (R00361, EC 1.1.5.4). Catalysed by malate dehydrogenase (quinone): KPNIH31_11855, KPNIH31_17595.

Formaldehyde assimilation, ribulose monophosphate pathway (module M00345, complete in this genome):
Step 1: D-Ribulose 5-phosphate + Formaldehyde <=> D-arabino-Hex-3-ulose 6-phosphate (R05338, EC 4.1.2.43). Catalysed by 3-hexulose-6-phosphate synthase: KPNIH31_18210.
Step 2: D-arabino-Hex-3-ulose 6-phosphate <=> D-Fructose 6-phosphate (R05339, EC 5.3.1.27). Catalysed by 6-phospho-3-hexuloisomerase: KPNIH31_18205.
Step 3: D-Fructose 6-phosphate => D-Fructose 1,6-bisphosphate. Reaction R00756 (KPNIH31_00240, KPNIH31_00395, KPNIH31_15325), as in step 3 of module M00001.
Step 4: D-Fructose 1,6-bisphosphate <=> D-Glyceraldehyde 3-phosphate. Reaction R01068 (KPNIH31_00255, KPNIH31_05830, KPNIH31_21515, KPNIH31_17180), as in step 4 of module M00001.

Glyoxylate cycle (module M00012, complete in this genome):
Step 1: Acetyl-CoA + Oxaloacetate <=> Citrate. Reaction R00351 (gltA), as in step 1 of module M00009.
Step 2: Citrate => cis-Aconitate. Reaction R01325 (KPNIH31_03555, KPNIH31_10745), as in step 2 of module M00009.
Step 3: cis-Aconitate => Isocitrate. Reaction R01900 (KPNIH31_03555, KPNIH31_10745), as in step 2 of module M00009.
Step 4: Isocitrate => Glyoxylate. Isocitrate <=> Succinate + Glyoxylate (R00479, EC 4.1.3.1). Catalysed by isocitrate/methylisocitrate lyase: KPNIH31_01295.
Step 5: Acetyl-CoA + Glyoxylate <=> (S)-Malate. (S)-Malate + CoA <=> Acetyl-CoA + H2O + Glyoxylate (R00472, EC 2.3.3.9). Catalysed by malate synthase: KPNIH31_01290.
Step 6: (S)-Malate <=> Oxaloacetate. Reaction R00342 (KPNIH31_23225), as in step 10 of module M00009.

Entner-Doudoroff pathway, glucose-6P => glyceraldehyde-3P + pyruvate (module M00008, complete in this genome):
Step 1: beta-D-Glucose 6-phosphate => D-Glucono-1,5-lactone 6-phosphate. Reaction R02736 (KPNIH31_16250), as in step 1 of module M00004.
Step 2: D-Glucono-1,5-lactone 6-phosphate => 6-Phospho-D-gluconate. Reaction R02035 (KPNIH31_05425, KPNIH31_08140), as in step 2 of module M00004.
Step 3: 6-Phospho-D-gluconate => 2-Dehydro-3-deoxy-6-phospho-D-gluconate. 6-Phospho-D-gluconate <=> 2-Dehydro-3-deoxy-6-phospho-D-gluconate + H2O (R02036, EC 4.2.1.12). Catalysed by phosphogluconate dehydratase: KPNIH31_16245.
Step 4: 2-Dehydro-3-deoxy-6-phospho-D-gluconate <=> D-Glyceraldehyde 3-phosphate + Pyruvate (R05605, EC 4.1.2.14). Catalysed by 2-dehydro-3-deoxyphosphogluconate aldolase / (4S)-4-hydroxy-2-oxoglutarate aldolase: KPNIH31_16240.

Glycine cleavage system (module M00621, complete in this genome):
Step 1: Glycine + Lipoylprotein <=> [Protein]-S8-aminomethyldihydrolipoyllysine + CO2 (R03425, EC 1.4.4.2). Catalysed by glycine cleavage system P protein (glycine dehydrogenase): KPNIH31_21430.
Step 2: [Protein]-S8-aminomethyldihydrolipoyllysine + Tetrahydrofolate <=> Dihydrolipoylprotein + 5,10-Methylenetetrahydrofolate + Ammonia (R04125, EC 2.1.2.10). Catalysed by glycine cleavage system T protein (aminomethyltransferase): gcvT (KPNIH31_21440).
Step 3: Dihydrolipoylprotein => Lipoylprotein. Dihydrolipoylprotein + NAD+ <=> Lipoylprotein + NADH + H+ (R03815, EC 1.8.1.4). Catalysed by dihydrolipoyl dehydrogenase: KPNIH31_02800, KPNIH31_03580.
Step 4: From the substrate of step 2: Glycine + Tetrahydrofolate => Ammonia + 5,10-Methylenetetrahydrofolate. Glycine + Tetrahydrofolate + NAD+ <=> 5,10-Methylenetetrahydrofolate + Ammonia + CO2 + NADH + H+ (R01221, EC 1.4.1.27). Catalysed by glycine cleavage system P protein (glycine dehydrogenase): KPNIH31_21430; dihydrolipoyl dehydrogenase: KPNIH31_02800, KPNIH31_03580; glycine cleavage system T protein (aminomethyltransferase): gcvT; glycine cleavage system H protein: KPNIH31_21435.

Serine biosynthesis, glycerate-3P => serine (module M00020, complete in this genome):
Step 1: 3-Phospho-D-glycerate => 3-Phosphonooxypyruvate. 3-Phospho-D-glycerate + NAD+ <=> 3-Phosphonooxypyruvate + NADH + H+ (R01513, EC 1.1.1.95). Catalysed by D-3-phosphoglycerate dehydrogenase / 2-oxoglutarate reductase: KPNIH31_02830, KPNIH31_07435, KPNIH31_12295, KPNIH31_21475.
Step 2: 3-Phosphonooxypyruvate => O-Phospho-L-serine. O-Phospho-L-serine + 2-Oxoglutarate <=> 3-Phosphonooxypyruvate + L-Glutamate (R04173, EC 2.6.1.52). Catalysed by phosphoserine aminotransferase: KPNIH31_08985.
Step 3: O-Phospho-L-serine => L-Serine. O-Phospho-L-serine + H2O <=> L-Serine + Orthophosphate (R00582, EC 3.1.3.3). Catalysed by phosphoserine phosphatase: serB (KPNIH31_04310).

Pyruvate oxidation, pyruvate => acetyl-CoA (module M00307, complete in this genome):
Step 1: Pyruvate + Thiamin diphosphate => 2-(alpha-Hydroxyethyl)thiamine diphosphate. Pyruvate + Thiamin diphosphate <=> 2-(alpha-Hydroxyethyl)thiamine diphosphate + CO2 (R00014, EC 1.2.4.1). Catalysed by pyruvate dehydrogenase E1 component: aceE (KPNIH31_03590).
Step 2: 2-(alpha-Hydroxyethyl)thiamine diphosphate + Enzyme N6-(lipoyl)lysine <=> [Dihydrolipoyllysine-residue acetyltransferase] S-acetyldihydrolipoyllysine + Thiamin diphosphate (R03270, EC 1.2.4.1). Catalysed by pyruvate dehydrogenase E1 component: aceE.
Step 3: [Dihydrolipoyllysine-residue acetyltransferase] S-acetyldihydrolipoyllysine => Acetyl-CoA + Enzyme N6-(dihydrolipoyl)lysine. Acetyl-CoA + Enzyme N6-(dihydrolipoyl)lysine <=> CoA + [Dihydrolipoyllysine-residue acetyltransferase] S-acetyldihydrolipoyllysine (R02569, EC 2.3.1.12). Catalysed by pyruvate dehydrogenase E2 component (dihydrolipoyllysine-residue acetyltransferase): KPNIH31_02795, aceF (KPNIH31_03585).
Alternative to steps 1-3: Pyruvate => Acetyl-CoA. Pyruvate + CoA + NAD+ <=> Acetyl-CoA + CO2 + NADH + H+ (R00209, EC 1.2.1.104). Catalysed by pyruvate dehydrogenase E1 component: aceE; dihydrolipoyl dehydrogenase: KPNIH31_02800, KPNIH31_03580; pyruvate dehydrogenase E2 component (dihydrolipoyllysine-residue acetyltransferase): KPNIH31_02795, aceF. Alternatively: 2 Reduced ferredoxin + Acetyl-CoA + CO2 + 2 H+ <=> 2 Oxidized ferredoxin + Pyruvate + CoA (R01196, EC 1.2.7.1). Catalysed by pyruvate-ferredoxin/flavodoxin oxidoreductase: KPNIH31_11280. Alternatively: Pyruvate + CoA + Oxidized flavodoxin <=> Acetyl-CoA + CO2 + Reduced flavodoxin (R10866, EC 1.2.8.1). Catalysed by pyruvate-ferredoxin/flavodoxin oxidoreductase: KPNIH31_11280.
Step 4: Enzyme N6-(dihydrolipoyl)lysine => Enzyme N6-(lipoyl)lysine. Reaction R07618 (KPNIH31_02800, KPNIH31_03580), as in step 6 of module M00009.

Cysteine biosynthesis, serine => cysteine (module M00021, complete in this genome):
Step 1: L-Serine => O-Acetyl-L-serine. L-Serine + Acetyl-CoA <=> O-Acetyl-L-serine + CoA (R00586, EC 2.3.1.30). Catalysed by serine O-acetyltransferase: cysE (KPNIH31_24820).
Step 2: O-Acetyl-L-serine + Hydrogen sulfide => L-Cysteine. O-Acetyl-L-serine + Hydrogen sulfide <=> L-Cysteine + Acetate (R00897, EC 2.5.1.47). Catalysed by cysteine synthase: KPNIH31_18560.

Phosphate acetyltransferase-acetate kinase pathway, acetyl-CoA => acetate (module M00579, complete in this genome):
Step 1: Acetyl-CoA <=> Acetyl phosphate. Acetyl-CoA + Orthophosphate <=> CoA + Acetyl phosphate (R00230, EC 2.3.1.8). Catalysed by phosphate acetyltransferase: KPNIH31_17895.
Step 2: Acetyl phosphate <=> Acetate. ATP + Acetate <=> ADP + Acetyl phosphate (R00315, EC 2.7.2.1). Catalysed by acetate kinase: KPNIH31_17890.

Reductive pentose phosphate cycle (Calvin cycle) (module M00165, partly present):
Step 1: CO2 + D-Ribulose 1,5-bisphosphate => 3-Phospho-D-glycerate. Reaction R00024. No gene is listed for this step.
Step 2: 3-Phospho-D-glycerate <=> 3-Phospho-D-glyceroyl phosphate. Reaction R01512 (KPNIH31_21520), as in step 7 of module M00001.
Step 3: 3-Phospho-D-glyceroyl phosphate <=> D-Glyceraldehyde 3-phosphate. Reaction R01061 (KPNIH31_10315, KPNIH31_11575, KPNIH31_12740), as in step 6 of module M00001.
Step 4: D-Glyceraldehyde 3-phosphate <=> Glycerone phosphate. Reaction R01015 (KPNIH31_25100), as in step 5 of module M00001.
Step 5: D-Glyceraldehyde 3-phosphate + Glycerone phosphate <=> D-Fructose 1,6-bisphosphate. Reaction R01068 (KPNIH31_00255, KPNIH31_05830, KPNIH31_21515, KPNIH31_17180), as in step 4 of module M00001.
Step 6: D-Fructose 1,6-bisphosphate => D-Fructose 6-phosphate. D-Fructose 1,6-bisphosphate + H2O <=> D-Fructose 6-phosphate + Orthophosphate (R00762, EC 3.1.3.11). Catalysed by fructose-1,6-bisphosphatase II: KPNIH31_25080; fructose-1,6-bisphosphatase I: KPNIH31_02580.
Step 7: D-Fructose 6-phosphate + D-Glyceraldehyde 3-phosphate <=> D-Erythrose 4-phosphate + D-Xylulose 5-phosphate. Reaction R01067 (KPNIH31_07215, KPNIH31_07220, KPNIH31_08415, KPNIH31_08420, KPNIH31_09935, KPNIH31_18765, KPNIH31_21530), as in step 8 of module M00004.
Step 8: D-Erythrose 4-phosphate + Glycerone phosphate => Sedoheptulose 1,7-bisphosphate. Sedoheptulose 1,7-bisphosphate <=> Glycerone phosphate + D-Erythrose 4-phosphate (R01829, EC 4.1.2.13). Catalysed by fructose-bisphosphate aldolase, class II: KPNIH31_00255, KPNIH31_05830, KPNIH31_21515; fructose-bisphosphate aldolase, class I: KPNIH31_17180.
Step 9: From the product of step 7: D-Erythrose 4-phosphate + D-Fructose 6-phosphate <=> Sedoheptulose 7-phosphate + D-Glyceraldehyde 3-phosphate. Reaction R08575 (KPNIH31_04200, KPNIH31_09930, KPNIH31_18760), as in step 7 of module M00004.
Step 10: From the product of step 8: Sedoheptulose 1,7-bisphosphate => Sedoheptulose 7-phosphate. Reaction R01845. No gene is listed for this step.
Step 11: Sedoheptulose 7-phosphate + D-Glyceraldehyde 3-phosphate <=> D-Ribose 5-phosphate + D-Xylulose 5-phosphate. Reaction R01641 (KPNIH31_07215, KPNIH31_07220, KPNIH31_08415, KPNIH31_08420, KPNIH31_09935, KPNIH31_18765, KPNIH31_21530), as in step 6 of module M00004.
Step 12: D-Ribose 5-phosphate <=> D-Ribulose 5-phosphate. Reaction R01056 (KPNIH31_21485, KPNIH31_09925), as in step 5 of module M00004.
Step 13: From the product of step 11: D-Xylulose 5-phosphate <=> D-Ribulose 5-phosphate. Reaction R01529 (KPNIH31_23805), as in step 4 of module M00004.
Step 14: D-Ribulose 5-phosphate => D-Ribulose 1,5-bisphosphate. ATP + D-Ribulose 5-phosphate <=> ADP + D-Ribulose 1,5-bisphosphate (R01523, EC 2.7.1.19). Catalysed by phosphoribulokinase: KPNIH31_23720.

Reductive citrate cycle (Arnon-Buchanan cycle) (module M00173, partly present):
Step 1: Acetyl-CoA <=> Pyruvate. Reaction R01196 (KPNIH31_11280), as in the alternative to steps 1-3 of module M00307. Alternatively: Reaction R10866 (KPNIH31_11280), as in the alternative to steps 1-3 of module M00307.
Step 2: Pyruvate => Phosphoenolpyruvate. ATP + Pyruvate + H2O <=> AMP + Phosphoenolpyruvate + Orthophosphate (R00199, EC 2.7.9.2). Catalysed by pyruvate, water dikinase: KPNIH31_14880.
Step 3: Phosphoenolpyruvate => Oxaloacetate. Orthophosphate + Oxaloacetate <=> H2O + Phosphoenolpyruvate + CO2 (R00345, EC 4.1.1.31). Catalysed by phosphoenolpyruvate carboxylase: KPNIH31_00510.
Step 4: Oxaloacetate <=> (S)-Malate. Reaction R00342 (KPNIH31_23225), as in step 10 of module M00009.
Step 5: (S)-Malate <=> Fumarate. Reaction R01082 (KPNIH31_11645, KPNIH31_11810, fumC), as in step 9 of module M00009.
Step 6: Fumarate <=> Succinate. Reaction R02164 (sdhA, sdhB, sdhC, sdhD, KPNIH31_02210, KPNIH31_02205, KPNIH31_02200, KPNIH31_02195), as in step 8 of module M00009.
Step 7: Succinate <=> Succinyl-CoA. Reaction R00405 (KPNIH31_07955, sucC), as in step 7 of module M00009.
Step 8: Succinyl-CoA <=> 2-Oxoglutarate. Reaction R01197. No gene is listed for this step.
Step 9: 2-Oxoglutarate <=> Isocitrate. Reaction R00267 (KPNIH31_10025), as in step 3 of module M00009.
Step 10: Isocitrate => cis-Aconitate. Reaction R01900 (KPNIH31_03555, KPNIH31_10745), as in step 2 of module M00009.
Step 11: cis-Aconitate => Citrate. Reaction R01325 (KPNIH31_03555, KPNIH31_10745), as in step 2 of module M00009.
Step 12: Citrate => (3S)-Citryl-CoA. Reaction R01322. No gene is listed for this step.
Step 13: (3S)-Citryl-CoA => Oxaloacetate + Acetyl-CoA. Reaction R00354. No gene is listed for this step.

Further reactions:
Acetyl-CoA => Malonyl-CoA. ATP + Acetyl-CoA + HCO3- <=> ADP + Orthophosphate + Malonyl-CoA (R00742, EC 6.4.1.2). Catalysed by acetyl-CoA carboxylase, biotin carboxylase subunit: KPNIH31_23335; acetyl-CoA carboxylase carboxyl transferase subunit alpha: KPNIH31_03160; acetyl-CoA carboxylase carboxyl transferase subunit beta: KPNIH31_18020; acetyl-CoA carboxylase biotin carboxyl carrier protein: KPNIH31_23330.
3-Hydroxypropionyl-CoA => Propenoyl-CoA. 3-Hydroxypropionyl-CoA <=> Propenoyl-CoA + H2O (R03045, EC 4.2.1.17). Catalysed by 3-hydroxyacyl-CoA dehydrogenase / enoyl-CoA hydratase / 3-hydroxybutyryl-CoA epimerase: fadJ (KPNIH31_18105); 3-hydroxyacyl-CoA dehydrogenase / enoyl-CoA hydratase / 3-hydroxybutyryl-CoA epimerase / enoyl-CoA isomerase: fadB (KPNIH31_01005).
Crotonoyl-CoA <=> (S)-3-Hydroxybutanoyl-CoA. (S)-3-Hydroxybutanoyl-CoA <=> Crotonoyl-CoA + H2O (R03026, EC 4.2.1.17). Catalysed by 3-hydroxyacyl-CoA dehydrogenase / enoyl-CoA hydratase / 3-hydroxybutyryl-CoA epimerase: fadJ; 3-hydroxyacyl-CoA dehydrogenase / enoyl-CoA hydratase / 3-hydroxybutyryl-CoA epimerase / enoyl-CoA isomerase: fadB.
(S)-3-Hydroxybutanoyl-CoA <=> Acetoacetyl-CoA. (S)-3-Hydroxybutanoyl-CoA + NAD+ <=> Acetoacetyl-CoA + NADH + H+ (R01975, EC 1.1.1.35). Catalysed by 3-hydroxyacyl-CoA dehydrogenase / enoyl-CoA hydratase / 3-hydroxybutyryl-CoA epimerase: fadJ; 3-hydroxyacyl-CoA dehydrogenase / enoyl-CoA hydratase / 3-hydroxybutyryl-CoA epimerase / enoyl-CoA isomerase: fadB.
Acetoacetyl-CoA <=> Acetyl-CoA. 2 Acetyl-CoA <=> CoA + Acetoacetyl-CoA (R00238, EC 2.3.1.9). Catalysed by acetyl-CoA C-acetyltransferase: KPNIH31_12655, KPNIH31_21070.
Hydrogen peroxide => Oxygen. 2 Hydrogen peroxide <=> Oxygen + 2 H2O (R00009, EC 1.11.1.6). Catalysed by catalase: katE (KPNIH31_10525).
Glycine => L-Serine. 5,10-Methylenetetrahydrofolate + Glycine + H2O <=> Tetrahydrofolate + L-Serine (R00945, EC 2.1.2.1). Catalysed by glycine hydroxymethyltransferase: KPNIH31_19140.
(S)-Malate <=> Pyruvate. (S)-Malate + NAD+ <=> Pyruvate + CO2 + NADH + H+ (R00214, EC 1.1.1.38). Catalysed by malate dehydrogenase (oxaloacetate-decarboxylating): KPNIH31_13405.
Acetate => Acetyl-CoA. ATP + Acetate + CoA <=> AMP + Diphosphate + Acetyl-CoA (R00235, EC 6.2.1.1). Catalysed by acetyl-CoA synthetase: KPNIH31_01765.
CO2 => Formate. CO2 + Hydrogen <=> Formate (R12754, EC 1.17.98.5). Catalysed by formate dehydrogenase (hydrogenase) / hydrogen-dependent carbon dioxide reductase: KPNIH31_01785, KPNIH31_01790, KPNIH31_14495.
10-Formyltetrahydrofolate => 5,10-Methenyltetrahydrofolate. 5,10-Methenyltetrahydrofolate + H2O <=> 10-Formyltetrahydrofolate + H+ (R01655, EC 3.5.4.9). Catalysed by methylenetetrahydrofolate dehydrogenase (NADP+) / methenyltetrahydrofolate cyclohydrolase: KPNIH31_06575.
5,10-Methenyltetrahydrofolate => 5,10-Methylenetetrahydrofolate. 5,10-Methylenetetrahydrofolate + NADP+ <=> 5,10-Methenyltetrahydrofolate + NADPH (R01220, EC 1.5.1.5). Catalysed by methylenetetrahydrofolate dehydrogenase (NADP+) / methenyltetrahydrofolate cyclohydrolase: KPNIH31_06575.
5,10-Methylenetetrahydrofolate => 5-Methyltetrahydrofolate. 5-Methyltetrahydrofolate + NAD+ <=> 5,10-Methylenetetrahydrofolate + NADH + H+ (R07168, EC 1.5.1.54). Catalysed by methylenetetrahydrofolate reductase (NADH): metF (KPNIH31_00480).
3-Oxopropanoate => Acetyl-CoA. 3-Oxopropanoate + CoA + NAD+ <=> Acetyl-CoA + CO2 + NADH + H+ (R00705, EC 1.2.1.18, 1.2.1.27). Catalysed by malonate-semialdehyde dehydrogenase (acetylating) / methylmalonate-semialdehyde dehydrogenase: KPNIH31_05270.
3-Oxopropanoate => Acetyl-CoA. 3-Oxopropanoate + CoA + NADP+ <=> Acetyl-CoA + CO2 + NADPH + H+ (R00706, EC 1.2.1.18). Catalysed by malonate-semialdehyde dehydrogenase (acetylating) / methylmalonate-semialdehyde dehydrogenase: KPNIH31_05270.
2-Dehydro-3-deoxy-D-gluconate => 2-Dehydro-3-deoxy-6-phospho-D-gluconate. ATP + 2-Dehydro-3-deoxy-D-gluconate <=> ADP + 2-Dehydro-3-deoxy-6-phospho-D-gluconate (R01541, EC 2.7.1.45). Catalysed by 2-dehydro-3-deoxygluconokinase: KPNIH31_24425, KPNIH31_24625.
Oxaloacetate => Phosphoenolpyruvate. ATP + Oxaloacetate <=> ADP + Phosphoenolpyruvate + CO2 (R00341, EC 4.1.1.49). Catalysed by phosphoenolpyruvate carboxykinase (ATP): KPNIH31_15795, KPNIH31_23890.
(S)-Malate <=> Pyruvate + CO2. (S)-Malate + NADP+ <=> Pyruvate + CO2 + NADPH + H+ (R00216, EC 1.1.1.40). Catalysed by malate dehydrogenase (oxaloacetate-decarboxylating)(NADP+): KPNIH31_18755.
D-Ribose 5-phosphate <=> 5-Phospho-alpha-D-ribose 1-diphosphate. ATP + D-Ribose 5-phosphate <=> AMP + 5-Phospho-alpha-D-ribose 1-diphosphate (R01049, EC 2.7.6.1). Catalysed by ribose-phosphate pyrophosphokinase: KPNIH31_15635.
2-Oxoglutarate <=> L-Glutamate. L-Glutamate + NADP+ + H2O <=> 2-Oxoglutarate + Ammonia + NADPH + H+ (R00248, EC 1.4.1.3). Catalysed by glutamate dehydrogenase (NAD(P)+): KPNIH31_11515.
(Z)-But-2-ene-1,2,3-tricarboxylate <=> (2S,3R)-3-Hydroxybutane-1,2,3-tricarboxylate. (2S,3R)-3-Hydroxybutane-1,2,3-tricarboxylate <=> (Z)-But-2-ene-1,2,3-tricarboxylate + H2O (R04425, EC 4.2.1.99). Catalysed by aconitate hydratase 2 / 2-methylisocitrate dehydratase: KPNIH31_03555; aconitate hydratase A / 2-methylisocitrate dehydratase: KPNIH31_10745.
(S)-3-Hydroxybutanoyl-CoA <=> Acetoacetyl-CoA. (S)-3-Hydroxybutanoyl-CoA + NADP+ <=> Acetoacetyl-CoA + NADPH + H+ (R01976, EC 1.1.1.157). Catalysed by 3-hydroxybutyryl-CoA dehydrogenase: KPNIH31_11435.
2-Oxoglutarate => Succinyl-CoA. 2-Oxoglutarate + CoA + NAD+ <=> Succinyl-CoA + CO2 + NADH + H+ (R08549, EC 1.2.1.105). Catalysed by 2-oxoglutarate dehydrogenase E1 component: KPNIH31_07940; dihydrolipoyl dehydrogenase: KPNIH31_02800, KPNIH31_03580; 2-oxoglutarate dehydrogenase E2 component (dihydrolipoamide succinyltransferase): KPNIH31_07945.
alpha-D-Glucose 6-phosphate <=> beta-D-Fructose 6-phosphate (R02740, EC 5.3.1.9). Catalysed by glucose-6-phosphate isomerase: pgi.
L-Serine => Ammonia + Pyruvate. L-Serine <=> Pyruvate + Ammonia (R00220, EC 4.3.1.17, 4.3.1.19). Catalysed by L-serine dehydratase: KPNIH31_16045, KPNIH31_20460; threonine dehydratase: KPNIH31_00645, KPNIH31_15850.
Formate => CO2. Formate + NAD+ <=> H+ + CO2 + NADH (R00519, EC 1.17.1.9). Catalysed by formate dehydrogenase major subunit: KPNIH31_00220, KPNIH31_00225; formate dehydrogenase iron-sulfur subunit: KPNIH31_00215; formate dehydrogenase subunit gamma: KPNIH31_00210.
D-Gluconic acid => 6-Phospho-D-gluconate. ATP + D-Gluconic acid <=> ADP + 6-Phospho-D-gluconate (R01737, EC 2.7.1.12). Catalysed by gluconokinase: gntK (KPNIH31_24040).
Formaldehyde => Formate. S-Formylglutathione + H2O <=> Formate + Glutathione (R00527, EC 3.1.2.12). Catalysed by S-formylglutathione hydrolase: KPNIH31_17400.
Formaldehyde => Formate. S-(Hydroxymethyl)glutathione + NAD+ <=> S-Formylglutathione + NADH + H+ (R06983, EC 1.1.1.284). Catalysed by S-(hydroxymethyl)glutathione dehydrogenase / alcohol dehydrogenase: KPNIH31_13965.

Modules complete in this genome:
Serine biosynthesis, glycerate-3P => serine (M00020)
Cysteine biosynthesis, serine => cysteine (M00021)
Formaldehyde assimilation, ribulose monophosphate pathway (M00345)
Citrate cycle, first carbon oxidation, oxaloacetate => 2-oxoglutarate (M00010)
Citrate cycle, second carbon oxidation, 2-oxoglutarate => oxaloacetate (M00011)
Glyoxylate cycle (M00012)
Glycolysis, core module involving three-carbon compounds (M00002)
Pentose phosphate pathway (Pentose phosphate cycle) (M00004)
PRPP biosynthesis, ribose-5P => PRPP (M00005)
Pentose phosphate pathway, oxidative phase, glucose-6P => ribulose-5P (M00006)
Glycolysis (Embden-Meyerhof pathway), glucose => pyruvate (M00001)
Pentose phosphate pathway, non-oxidative phase, fructose-6P => ribose-5P (M00007)
Entner-Doudoroff pathway, glucose-6P => glyceraldehyde-3P + pyruvate (M00008)
Citrate cycle (TCA cycle, Krebs cycle) (M00009)
Glycine cleavage system (M00621)
Phosphate acetyltransferase-acetate kinase pathway, acetyl-CoA => acetate (M00579)
Pentose phosphate pathway, archaea, fructose-6P => ribose-5P (M00580)
CAM (Crassulacean acid metabolism), dark (M00168)
Pyruvate oxidation, pyruvate => acetyl-CoA (M00307)
